AGORA2 Streptococcus mutans TCI 222: Butanoate metabolism
Organism: Streptococcus mutans TCI 222
5 reactions and 9 genes.

1. acetolactate decarboxylase, EC 4.1.1.5
   (S)-2-Acetolactate + H+ => (R)-Acetoin + CO2  (cytosol)
   Genes: budA [WP_002263093.1] or KA9_RS0106360

2. acetoin dehydrogenase complex, EC 2.3.1.190
   (R)-Acetoin + CoA + NAD+ <=> Acetaldehyde + Acetyl-CoA + H+ + NADH  (cytosol)
   Genes: KA9_RS0100580 and KA9_RS0100575 and KA9_RS0100585 and KA9_RS0100590

3. R R butanediol dehydrogenase, EC 1.1.1.4
   R R 2 3 Butanediol + NAD+ <=> (R)-Acetoin + H+ + NADH  (cytosol)
   Genes: KA9_RS0105865

4. acyl-CoA dehydrogenase (butanoyl-CoA), EC 1.3.8.1
   crotonoyl-CoA(4-) + H+ + NADH <=> Butanoyl-CoA + NAD+  (cytosol)
   Genes: KA9_RS0104235

5. succinate-semialdehyde dehydrogenase (NAD), reversible, EC 1.2.1.16, 1.2.1.24
   H2O + NAD+ + Succinic semialdehyde <=> 2 H+ + NADH + Succinate  (cytosol)
   Genes: KA9_RS0109295